Aminobenzoate degradation in Lachnoanaerobaculum saburreum DSM 3986
Subsystem of 887325.3 (emmamglass/ProbioticsAndWomensHealth), a genome-scale metabolic model of Lachnoanaerobaculum saburreum DSM 3986. It holds 4 reactions and 9 genes.
The model file names no subsystems; reactions are grouped by the subsystem or pathway that their identifiers have in BiGG, VMH, KEGG or MetaCyc, so a group may be only a fragment of its pathway.
Identifiers like lbw:C3V36_01925 are KEGG genes, often of other species, which seem to stand in for this genome's matching genes.

- Benzamide + H2O → Benzoate + NH3 in the cytosol. Acylamide aminohydrolase (EC 3.5.1.4), encoded by lbw:C3V36_01925 or vei:Veis_0353 or fbt:D770_25305 or lagg:B0E33_10030.
- 3-Hydroxy-5-oxohexanoate + Acetyl-CoA ⇌ 3-Hydroxy-5-oxohexanoyl-CoA + Acetate in the cytosol. 3-hydroxy-5-oxohexanoyl-CoA:acetate CoA-transferase (EC 2.8.3.-, 2.8.3.8), encoded by lua:D4A81_11735 or lua:D4A81_11740.
- FMN + (S)-Mandelate ⇌ FMNH2 + Benzoylformate in the cytosol. (S)-2-Hydroxy-2-Phenylacetate:Acceptor 2-Oxidoreductase (EC 1.1.99.31), encoded by bhm:D558_0941.
- Vanillin + H2O + NAD ⇌ Vanillate + NADH + 2 H+ in the cytosol. vanillin:NAD oxidoreductase (EC 1.2.1.67), encoded by pstg:E8M01_18255 or phr:C6569_00880.